Cardiolipin Biosynthesis CL(15:1(9Z)/15:1(11Z)/16:1(11Z)/26:1(9Z)) (SMP0011295, PW012153)

Organism: Saccharomyces cerevisiae
Category: Metabolic

Summary
The biosynthesis of cardiolipin (CL) begins in the endoplasmic reticulum. Glycerone phosphate interacts with an NADPH resulting in the release of NADP and glycerol 3-phosphate. Glycerol 3-phosphate reacts with glycerol-3-phosphate O-acyltransferase resulting in the release of 1-acyl-sn-glycerol 3-phosphate (lysophosphatidic acid or LysoPA). The resulting compound reacts with an acyl-CoA via lysophosphatidate acyltransferase, resulting in the release of a phosphatidic acid (PA or 1,2-diacyl-sn-glycerol 3-phosphate). Phosphatidic acid is transported to the mitochondrial outer membrane. Once in, it gets transported into the mitochondrial inner membrane. The phosphatidic acid reacts with cytidine triphosphate through a phosphatidate cytidyltransferase resulting in the release of a CDP-diacylglycerol (CDP-DG). The resulting compound reacts with a glycerol 3-phosphate through a CDP-diacylglycerol-glycerol-3-phosphate 3-phosphatidyltransferase resulting in the release of cytidine monophosphate and phosphatidylglycerophosphate (PGP). PGP reacts with phosphatidylglycerophosphatase GEP4 resulting in the release of phosphatidylglycerol (PG). PG reacts with a CDP-DG through a cardiolipin synthase resulting in the release of CL and cytidine monophosphate. Cardiolipin remodelling begins with the removal of an acyl chain to form 1-monolysocardiolipin (1-MLCL) via the lipase Cld1p. This is followed by the enzyme Taz1p transferring an acyl chain from a phospholipid (e.g. phosphatidylcholine) to reform cardiolipin.

Proteins
Glycerol-3-phosphate O-acyltransferase 2 (GPT2, P36148); Glycerol-3-phosphate O-acyltransferase 1 (SCT1, P32784); acyl-CoA:lyso-phospholipid acyltransferase (ALE1, Q08548); Probable 1-acyl-sn-glycerol-3-phosphate acyltransferase (SLC1, P33333); Lipase 4 (TGL4, P36165); Lysophosphatidic acid:oleoyl-CoA acyltransferase 1 (LOA1, Q06508); Lipase 5 (TGL5, Q12043); CDP-diacylglycerol--glycerol-3-phosphate 3-phosphatidyltransferase (PGS1, P25578); Phosphatidate cytidylyltransferase, mitochondrial (TAM41, P53230); Phosphatidylglycerophosphatase GEP4, mitochondrial (GEP4, P38812); Protein UPS1, mitochondrial (UPS1, Q05776); Mitochondrial distribution and morphology protein 34 (MDM34, P53083); Phosphatidate cytidylyltransferase (CDS1, P38221); Mitochondrial distribution and morphology protein 35 (MDM35, O60200); Maintenance of mitochondrial morphology protein 1 (MMM1, P41800); Mitochondrial distribution and morphology protein 10 (MDM10, P18409); Mitochondrial distribution and morphology protein 12 (MDM12, Q92328); Cardiolipin synthase (CMP-forming) (CRD1, Q07560); lipase Cldp1 (CENPK1137D_3078, N1P9W4); transacylase Taz1p (CENPK1137D_1833, N1NWI7)

Metabolites
(2E)-Hexadecenoyl-CoA; 1-MLCL(0:0/16:0/16:0/16:0); 1-palmitoylglycerol 3-phosphate; 2-MLCL(16:0/16:0/16:0/0:0); CDP-DG(15:1(9Z)/15:1(11Z)); CDP-DG(16:1(11Z)/26:1(9Z)); CL(15:1(9Z)/15:1(11Z)/16:1(11Z)/26:1(9Z)); Coenzyme A; Cytidine monophosphate; Cytidine triphosphate; Glycerol 3-phosphate; Glycerone phosphate; Hydrogen Ion; NADP; NADPH; PA(15:1(9Z)/15:1(11Z)); PG(15:1(9Z)/15:1(11Z)); PGP(15:1(9Z)/15:1(11Z)); Palmityl-CoA; Phosphate; Pyrophosphate; Water

Steps
1. Hydrogen Ion + Glycerone phosphate + NADPH => NADP + Glycerol 3-phosphate
2. (2E)-Hexadecenoyl-CoA + Glycerol 3-phosphate => Coenzyme A + 1-palmitoylglycerol 3-phosphate; catalysed by Glycerol-3-phosphate O-acyltransferase (GPT2, SCT1)
3. Palmityl-CoA + 1-palmitoylglycerol 3-phosphate => Coenzyme A + PA(15:1(9Z)/15:1(11Z)); catalysed by oleoyl-CoA: lysophosphatidate acyltransferase (LOA1, ALE1, TGL4, SLC1, TGL5)
4. Transport: PA(15:1(9Z)/15:1(11Z)) [Mitochondrial Outer Membrane] => PA(15:1(9Z)/15:1(11Z)) [Inner Membrane]; transporter: Ups1/Mdm35p heterodimer (UPS1, MDM35)
5. Transport: PA(15:1(9Z)/15:1(11Z)) [Endoplasmic Reticulum] => PA(15:1(9Z)/15:1(11Z)) [Mitochondrial Outer Membrane]; transporter: ERMES COMPLEX (MMM1, MDM12, MDM10, MDM34)
6. PA(15:1(9Z)/15:1(11Z)) + Cytidine triphosphate + Hydrogen Ion => CDP-DG(15:1(9Z)/15:1(11Z)) + Pyrophosphate; catalysed by Phosphatidate cytidylyltransferase (CDS1, TAM41); EC 2.7.7.41
7. CDP-DG(15:1(9Z)/15:1(11Z)) + Glycerol 3-phosphate => Cytidine monophosphate + Hydrogen Ion + PGP(15:1(9Z)/15:1(11Z)); catalysed by CDP-diacylglycerol--glycerol-3-phosphate 3-phosphatidyltransferase (PGS1); EC 2.7.8.5
8. Water + PGP(15:1(9Z)/15:1(11Z)) => PG(15:1(9Z)/15:1(11Z)) + Phosphate; catalysed by Phosphatidylglycerophosphatase GEP4, mitochondrial (GEP4); EC 3.1.3.27
9. PG(15:1(9Z)/15:1(11Z)) + CDP-DG(16:1(11Z)/26:1(9Z)) => Cytidine monophosphate + Hydrogen Ion + CL(15:1(9Z)/15:1(11Z)/16:1(11Z)/26:1(9Z)); catalysed by Cardiolipin synthase (CMP-forming) (CRD1); EC 2.7.8.41
10. CL(15:1(9Z)/15:1(11Z)/16:1(11Z)/26:1(9Z)) => CL(15:1(9Z)/15:1(11Z)/16:1(11Z)/26:1(9Z)) (the change is not specified)
11. CL(15:1(9Z)/15:1(11Z)/16:1(11Z)/26:1(9Z)) => 1-MLCL(0:0/16:0/16:0/16:0); catalysed by lipase Cldp1 (CENPK1137D_3078)
12. 1-MLCL(0:0/16:0/16:0/16:0) => 2-MLCL(16:0/16:0/16:0/0:0)
13. 2-MLCL(16:0/16:0/16:0/0:0) => 2-MLCL(16:0/16:0/16:0/0:0) (the change is not specified)
14. 2-MLCL(16:0/16:0/16:0/0:0) => CL(15:1(9Z)/15:1(11Z)/16:1(11Z)/26:1(9Z)); catalysed by transacylase Taz1p (CENPK1137D_1833)